AGORA2 Bacillus cereus AH1273, a genome-scale metabolic model of Bacillus cereus AH1273: subsystems with one or two reactions

Benzoate degradation
- 2-Hydroxymuconate <-> 4-Oxalocrotonate in the cytosol. 4-oxalocrotonate tautomerase (EC 5.3.2.6), encoded by BCERE0030_RS09925 or BCERE0030_RS25235.

Carbon fixation pathways in prokaryotes
- 3-hydroxypropanoyl-CoA(4-) <-> H2O + acryloyl-CoA(4-) in the cytosol. 3-Hydroxypropionyl-CoA hydro-lyase, encoded by BCERE0030_RS21070.

Aminobenzoate degradation
- 4-nitrophenyl phosphate(2-) + H2O -> H+ + phosphate + 4-Hydroxynitrobenzene, p-Nitrophenol in the cytosol. 4-Nitrophenyl phosphate phosphohydrolase (EC 3.1.3.1, 3.1.3.2, 3.1.3.41), encoded by BCERE0030_RS15200 or BCERE0030_RS20205.
- Benzamide + H2O -> benzoate + Ammonium in the cytosol. Acylamide aminohydrolase (EC 3.5.1.4), encoded by BCERE0030_RS18655.

Pentose and glucuronate interconversions
- L-arabinitol + NADP+ <-> L-arabinose + H+ + NADPH in the cytosol. L-arabinitol:NADP oxidoreductase (EC 1.1.1.21), encoded by BCERE0030_RS18945 or BCERE0030_RS23800 or BCERE0030_RS01030.
- H2O + 2 NAD+ + UDPglucose <-> 3 H+ + 2 NADH + UDP-D-glucuronate in the cytosol. UDPglucoseNAD+ oxidoreductase (EC 1.1.1.22), no gene assigned.

Phosphonate and phosphinate metabolism
- (2-Aminoethyl)phosphonate + Pyruvate -> L-alanine + Phosphonoacetaldehyde in the cytosol. 2 aminoethylphosphonate pyruvate transaminase (EC 2.6.1.37), encoded by BCERE0030_RS06375.

Nucleotide sugar metabolism
- dTTP + D-Glucose 1-phosphate + H+ -> dTDP-glucose(2-) + Diphosphate in the cytosol. Glucose-1-Phosphate Thymidylyltransferase (EC 2.7.7.24), encoded by BCERE0030_RS05845.
- dTDP-glucose(2-) -> dTDP-4-dehydro-6-deoxy-alpha-D-glucose(2-) + H2O in the cytosol. DTDPglucose 4, 6-Dehydratase (EC 4.2.1.46), encoded by BCERE0030_RS12870 or BCERE0030_RS02210 or BCERE0030_RS05855.

tRNA Charging
- L-Glutamyl-tRNA(Glu) + H+ + NADPH -> L-Glutamate 1-semialdehyde + NADP+ + tRNA (Glu) in the cytosol. glutamyl-tRNA reductase (EC 1.2.1.70), encoded by BCERE0030_RS20880.
- ATP + L-glutamate + tRNA (Glu) -> AMP + L-Glutamyl-tRNA(Glu) + Diphosphate in the cytosol. Glutamyl-tRNA synthetase (EC 6.1.1.17), encoded by BCERE0030_RS00455.

Lipopolysaccharide biosynthesis
- D-Glycero-D-manno-heptose 1,7-bisphosphate + H2O -> D-Glycero-D-manno-heptose 1-phosphate + phosphate in the cytosol. D-glycero-D-manno-heptose 1,7-bisphosphate phosphatase (EC 3.1.3.82, 3.1.3.83), encoded by BCERE0030_RS28375 or BCERE0030_RS10530.
- dTDP-4-dehydro-6-deoxy-L-mannose(2-) + H+ + NADPH <-> dTDP-L-rhamnose + NADP+ in the cytosol. dTDP-4-dehydrorhamnose reductase, reversible (EC 1.1.1.133), encoded by BCERE0030_RS05860.

Ascorbate and aldarate metabolism
- L-ascorbate + H+ <-> L-xylo-Hexulonolactone in the cytosol. L-gulono-1,4-lactone oxidase (EC 1.1.3.8), encoded by BCERE0030_RS03055.
- L-gulono-1,4-lactone + O2 -> Hydrogen peroxide + L-xylo-Hexulonolactone in the cytosol. L-gulono-1,4-lactone oxidase (EC 1.1.3.8), encoded by BCERE0030_RS03055.

Miscellaneous
- CO2 + H2O <-> H+ + Bicarbonate in the cytosol. Carboxylic Acid Dissociation (EC 4.2.1.1), encoded by BCERE0030_RS22540 or BCERE0030_RS24040.

Biosynthesis of siderophore group nonribosomal peptides
- H2O + Isochorismate -> 2,3-Dihydro-2,3-dihydroxybenzoate + Pyruvate in the cytosol. isochorismatase (EC 3.3.2.1), encoded by BCERE0030_RS13885 or BCERE0030_RS07830 or BCERE0030_RS01535 or BCERE0030_RS07855 or BCERE0030_RS19740 or BCERE0030_RS13880.
- Isochorismate -> Pyruvate + Salicylic acid, o-Hydroxybenzoic acid in the cytosol. Isochorismate pyruvate-lyase (salicylate-forming) (EC 4.1.99.-), encoded by BCERE0030_RS19440 or BCERE0030_RS10275.

Squalene and cholesterol synthesis
- Isopentenyl diphosphate <-> Dimethylallyl diphosphate in the cytosol. Isopentenyl-Diphosphate D-Isomerase (EC 5.3.3.2), encoded by BCERE0030_RS07265.

Naphthalene degradation
- 2-Methylnaphthalene + Fumarate -> Naphthyl-2-methyl-succinic acid in the cytosol. Spore photoproduct lyase (EC 4.1.99.-), encoded by BCERE0030_RS10275 or BCERE0030_RS19440.
- Naphthyl-2-methyl-succinic acid + Succinyl-CoA <-> Naphthyl-2-methyl-succinyl-CoA + Succinate in the cytosol. Acetyl-CoA:acetoacetyl-CoA transferase, alpha subunit (EC 2.8.3.8) (EC 2.8.3.-), encoded by BCERE0030_RS10845 and BCERE0030_RS10840.

Aminophosphonate metabolism
- H2O + Phosphonoacetaldehyde -> Acetaldehyde + phosphate in the cytosol. phosphonoacetaldehyde hydrolase (EC 3.11.1.1), encoded by BCERE0030_RS06370.

Oxidative phosphorylation
- H2O + Diphosphate -> H+ + 2 phosphate in the cytosol. Inorganic Diphosphatase (EC 3.6.1.1), encoded by BCERE0030_RS12975.

Lipoate metabolism
- ATP + Lipoate <-> lipoyl-AMP(1-) + Diphosphate in the cytosol. RE1944 (EC 2.3.1.65), encoded by BCERE0030_RS04975.

Others
- H2O + Peptide-L-methionine + Oxidized thioredoxin <-> Peptide-L-methionine (R)-S-oxide + Reduced thioredoxin in the cytosol. Peptide-methionine thioredoxin-disulfide S-oxidoreductase, encoded by BCERE0030_RS25575.